Central Metabolism in an organism or community that the file does not name
Subsystem of YT_bin_34_pep (JianfengLiu1/Biohydrogen_GEMs_iMeta), a genome-scale metabolic model of an organism or community that the file does not name. It holds 3 reactions and 3 genes.
The model file names no subsystems; reactions are grouped by the subsystem or pathway that their identifiers have in BiGG, VMH, KEGG or MetaCyc, so a group may be only a fragment of its pathway.

reaction | equation | compartment | EC | gene rule | PMID
FRD2rpp: Fumarate reductase / succinate dehydrogenase (irreversible) (periplasmic, membrane potential dissipating) | 2 H+ [periplasm] + Menaquinone 8 [cytosol] + Succinate [cytosol] -> Fumarate [cytosol] + 2 H+ [cytosol] + Menaquinol 8 [cytosol] | several | - | YT_bin_34_GM001511 | -
PPDK: Pyruvate,phosphate dikinase. | ATP + Phosphate + Pyruvate -> AMP + H+ + Phosphoenolpyruvate + Diphosphate | cytosol | 2.7.9.1 | YT_bin_34_GM001060 or YT_bin_34_GM001103 | -
OOR2r: 2-ketoglutarate ferredoxin oxidoreductase | 2-Oxoglutarate + CoA + Ferredoxin (oxidized form 4:2) <-> CO2 + Ferredoxin (reduced form 4:2) + H+ + Succinyl-CoA | cytosol | - | - | -

Genes: YT_bin_34_GM001511, YT_bin_34_GM001060, YT_bin_34_GM001103